P1_A2 (Mvgnu/glyclact): Glycerolipid metabolism
Organism: an organism or community that the file does not name
3 reactions and 9 genes.
The model file names no subsystems; reactions are grouped by the subsystem or pathway that their identifiers have in BiGG, VMH, KEGG or MetaCyc, so a group may be only a fragment of its pathway.

1. Alcohol dehydrogenase  glycerol  NADP (ALCD19y), EC 1.1.1.2, 1.1.1.21, 1.1.1.372, 1.1.1.72
   D-Glyceraldehyde + H+ + NADPH ⇌ Glycerol + NADP+  (cytosol)
   Genes: AJJDEDNH_03812
   Rhea 23592, 23593; KEGG R01041; MetaNetX MNXR95711

2. Glycerol dehydratase (GLYCDH), EC 4.2.1.30
   Glycerol → 3-Hydroxypropanal + H2O  (cytosol)
   Genes: (AJJDEDNH_02998 and AJJDEDNH_02999 and AJJDEDNH_03000) or (AJJDEDNH_03525 and AJJDEDNH_03526 and AJJDEDNH_03527)
   Rhea 19765, 19766; KEGG R01047; MetaNetX MNXR100324

3. Dihydroxyacetone kinase (DHAK), EC 2.7.1.29
   ATP + Dihydroxyacetone → ADP + Dihydroxyacetone phosphate + H+  (cytosol)
   Genes: AJJDEDNH_03008 or AJJDEDNH_04488
   Rhea 15773, 15774; KEGG R01011; MetaNetX MNXR97361

Genes: AJJDEDNH_03812, AJJDEDNH_03008, AJJDEDNH_04488, AJJDEDNH_02998, AJJDEDNH_02999, AJJDEDNH_03000, AJJDEDNH_03525, AJJDEDNH_03526, AJJDEDNH_03527